# Folate biosynthesis - Cereibacter sphaeroides ATCC 17025
KEGG pathway rsq00790
Organism: Cereibacter sphaeroides ATCC 17025 (Prokaryotes > Bacteria > Alphaproteobacteria > Cereibacter)
Genes are placed on KEGG's reference pathway by orthology. The organism may not use every step.
Class: Metabolism > Metabolism of cofactors and vitamins

## Molybdenum cofactor biosynthesis, GTP => molybdenum cofactor (module M00880, complete in this genome)
1) GTP => (8S)-3',8-Cyclo-7,8-dihydroguanosine 5'-triphosphate. GTP + S-Adenosyl-L-methionine + Reduced acceptor <=> (8S)-3',8-Cyclo-7,8-dihydroguanosine 5'-triphosphate + 5'-Deoxyadenosine + L-Methionine + Acceptor (R09394, EC 4.1.99.22). Catalysed by GTP 3',8-cyclase: Rsph17025_1577.
2) (8S)-3',8-Cyclo-7,8-dihydroguanosine 5'-triphosphate => Precursor Z. (8S)-3',8-Cyclo-7,8-dihydroguanosine 5'-triphosphate + H2O <=> Precursor Z + Diphosphate (R11372, EC 4.6.1.17). Catalysed by cyclic pyranopterin monophosphate synthase: Rsph17025_3096.
3) Precursor Z => Molybdopterin. Precursor Z + 2 Thiocarboxy-[sulfur-carrier protein] <=> Molybdopterin + 2 Sulfur-carrier protein (R09395, EC 2.8.1.12). Catalysed by molybdopterin synthase catalytic subunit: Rsph17025_2862.
4) Molybdopterin => Adenylated molybdopterin. ATP + Molybdopterin <=> Diphosphate + Adenylated molybdopterin (R09726, EC 2.7.7.75). Catalysed by molybdopterin adenylyltransferase: Rsph17025_3060.
5) Adenylated molybdopterin => Molybdoenzyme molybdenum cofactor. Adenylated molybdopterin + Molybdate <=> Molybdoenzyme molybdenum cofactor + AMP + H2O (R09735, EC 2.10.1.1). Catalysed by molybdopterin molybdotransferase: Rsph17025_3095.

## Tetrahydrofolate biosynthesis, GTP => THF (module M00126, partly present)
1) GTP => Formamidopyrimidine nucleoside triphosphate. GTP + H2O <=> Formamidopyrimidine nucleoside triphosphate (R00428, EC 3.5.4.16). Catalysed by GTP cyclohydrolase IB: Rsph17025_0639.
2) Formamidopyrimidine nucleoside triphosphate => 2,5-Diaminopyrimidine nucleoside triphosphate. Formamidopyrimidine nucleoside triphosphate + H2O <=> 2,5-Diaminopyrimidine nucleoside triphosphate + Formate (R05046, EC 3.5.4.16). Catalysed by GTP cyclohydrolase IB: Rsph17025_0639.
3) 2,5-Diaminopyrimidine nucleoside triphosphate <=> 2,5-Diamino-6-(5'-triphosphoryl-3',4'-trihydroxy-2'-oxopentyl)-amino-4-oxopyrimidine (R05048, EC 3.5.4.16). Catalysed by GTP cyclohydrolase IB: Rsph17025_0639.
4) 2,5-Diamino-6-(5'-triphosphoryl-3',4'-trihydroxy-2'-oxopentyl)-amino-4-oxopyrimidine => 7,8-Dihydroneopterin 3'-triphosphate. 7,8-Dihydroneopterin 3'-triphosphate + H2O <=> 2,5-Diamino-6-(5'-triphosphoryl-3',4'-trihydroxy-2'-oxopentyl)-amino-4-oxopyrimidine (R04639, EC 3.5.4.16). Catalysed by GTP cyclohydrolase IB: Rsph17025_0639.
5) 7,8-Dihydroneopterin 3'-triphosphate => Dihydroneopterin phosphate. Reaction R04638. No gene is listed for this step.
6) Dihydroneopterin phosphate => 7,8-Dihydroneopterin. Reaction R04621. No gene is listed for this step.
7) 7,8-Dihydroneopterin => 6-(Hydroxymethyl)-7,8-dihydropterin. 7,8-Dihydroneopterin <=> Glycolaldehyde + 6-(Hydroxymethyl)-7,8-dihydropterin (R03504, EC 4.1.2.25). Catalysed by 7,8-dihydroneopterin aldolase/epimerase/oxygenase: Rsph17025_0647.
8) 6-(Hydroxymethyl)-7,8-dihydropterin => 6-Hydroxymethyl-7,8-dihydropterin diphosphate. ATP + 6-(Hydroxymethyl)-7,8-dihydropterin <=> AMP + 6-Hydroxymethyl-7,8-dihydropterin diphosphate (R03503, EC 2.7.6.3). Catalysed by 2-amino-4-hydroxy-6-hydroxymethyldihydropteridine diphosphokinase: Rsph17025_2578.
9) From the product of step 7: 6-(Hydroxymethyl)-7,8-dihydropterin => Dihydropteroate. 6-(Hydroxymethyl)-7,8-dihydropterin + 4-Aminobenzoate <=> Dihydropteroate + H2O (R03066, EC 2.5.1.15). Catalysed by dihydropteroate synthase: Rsph17025_0648.
10) From the product of step 8: 6-Hydroxymethyl-7,8-dihydropterin diphosphate => Dihydropteroate. 6-Hydroxymethyl-7,8-dihydropterin diphosphate + 4-Aminobenzoate <=> Diphosphate + Dihydropteroate (R03067, EC 2.5.1.15). Catalysed by dihydropteroate synthase: Rsph17025_0648.
11) Dihydropteroate => Dihydrofolate. ATP + Dihydropteroate + L-Glutamate <=> ADP + Orthophosphate + Dihydrofolate (R02237, EC 6.3.2.12, 6.3.2.17). Catalysed by dihydrofolate synthase / folylpolyglutamate synthase: Rsph17025_2985.
12) Dihydrofolate <=> Tetrahydrofolate. Tetrahydrofolate + NAD+ <=> Dihydrofolate + NADH + H+ (R00936, EC 1.5.1.3). Catalysed by dihydrofolate reductase: Rsph17025_0847. Alternatively: Tetrahydrofolate + NADP+ <=> Dihydrofolate + NADPH + H+ (R00939, EC 1.5.1.3). Catalysed by dihydrofolate reductase: Rsph17025_0847.

## Further reactions
GTP => 2,5-Diamino-6-(5-phospho-D-ribosylamino)pyrimidin-4(3H)-one. GTP + 4 H2O <=> Formate + 2,5-Diamino-6-(5-phospho-D-ribosylamino)pyrimidin-4(3H)-one + 2 Orthophosphate (R00425, EC 3.5.4.25). Catalysed by GTP cyclohydrolase II: Rsph17025_3129; 3,4-dihydroxy 2-butanone 4-phosphate synthase / GTP cyclohydrolase II: Rsph17025_0420.
7,8-Dihydroneopterin => 7,8-Dihydroxanthopterin. 7,8-Dihydroneopterin + Oxygen <=> 7,8-Dihydroxanthopterin + Formate + Glycolaldehyde (R11037, EC 1.13.11.81). Catalysed by 7,8-dihydroneopterin aldolase/epimerase/oxygenase: Rsph17025_0647.
7,8-Dihydroneopterin <=> 7,8-Dihydromonapterin (R11073, EC 5.1.99.8). Catalysed by 7,8-dihydroneopterin aldolase/epimerase/oxygenase: Rsph17025_0647.
Dihydrofolate <=> Folate. Dihydrofolate + NAD+ <=> Folate + NADH + H+ (R02235, EC 1.5.1.3). Catalysed by dihydrofolate reductase: Rsph17025_0847.
Folate => Tetrahydrofolate. Tetrahydrofolate + 2 NAD+ <=> Folate + 2 NADH + 2 H+ (R00937, EC 1.5.1.3). Catalysed by dihydrofolate reductase: Rsph17025_0847.
Tetrahydrofolate <=> THF-L-glutamate. ATP + Tetrahydrofolate + L-Glutamate <=> ADP + Orthophosphate + THF-L-glutamate (R00942, EC 6.3.2.17). Catalysed by dihydrofolate synthase / folylpolyglutamate synthase: Rsph17025_2985.
Folate => Tetrahydrofolate. Tetrahydrofolate + 2 NADP+ <=> Folate + 2 NADPH + 2 H+ (R00940, EC 1.5.1.3). Catalysed by dihydrofolate reductase: Rsph17025_0847.
Dihydrofolate <=> Folate. Dihydrofolate + NADP+ <=> Folate + NADPH + H+ (R02236, EC 1.5.1.3). Catalysed by dihydrofolate reductase: Rsph17025_0847.
4a-Hydroxytetrahydrobiopterin => Dihydrobiopterin. 4a-Hydroxytetrahydrobiopterin <=> Dihydrobiopterin + H2O (R04734, EC 4.2.1.96). Catalysed by 4a-hydroxytetrahydrobiopterin dehydratase: Rsph17025_0254.
7,8-Dihydrobiopterin => Tetrahydrobiopterin. Tetrahydrobiopterin + NADP+ <=> 7,8-Dihydrobiopterin + NADPH + H+ (R11765, EC 1.5.1.3). Catalysed by dihydrofolate reductase: Rsph17025_0847.
Molybdoenzyme molybdenum cofactor => Guanylyl molybdenum cofactor. Molybdoenzyme molybdenum cofactor + GTP <=> Guanylyl molybdenum cofactor + Diphosphate (R11581, EC 2.7.7.77). Catalysed by molybdenum cofactor guanylyltransferase: Rsph17025_2456.
Molybdoenzyme molybdenum cofactor => Cytidylyl molybdenum cofactor. Molybdoenzyme molybdenum cofactor + CTP <=> Cytidylyl molybdenum cofactor + Diphosphate (R11582, EC 2.7.7.76). Catalysed by molybdenum cofactor cytidylyltransferase: Rsph17025_0332, Rsph17025_0921.
Chorismate => 4-Amino-4-deoxychorismate. Chorismate + L-Glutamine <=> 4-Amino-4-deoxychorismate + L-Glutamate (R01716, EC 2.6.1.85). Catalysed by para-aminobenzoate synthetase component I: Rsph17025_0362.
4-Amino-4-deoxychorismate => 4-Aminobenzoate. 4-Amino-4-deoxychorismate <=> 4-Aminobenzoate + Pyruvate (R05553, EC 4.1.3.38). Catalysed by 4-amino-4-deoxychorismate lyase: Rsph17025_0363.
THF-polyglutamate <=> THF-polyglutamate. ATP + THF-polyglutamate(n) + L-Glutamate <=> ADP + Orthophosphate + THF-polyglutamate(n+1) (R04241, EC 6.3.2.17). Catalysed by dihydrofolate synthase / folylpolyglutamate synthase: Rsph17025_2985.

## Modules complete in this genome
Molybdenum cofactor biosynthesis, GTP => molybdenum cofactor (M00880)
